De Novo Triacylglycerol Biosynthesis TG(i-24:0/i-19:0/18:0) (PW167968)

Organism: Bos taurus
Category: Metabolic
Propagated by homology from PW044087

Description
A triglyceride (TG, triacylglycerol, TAG, or triacylglyceride) is an ester derived from glycerol and three fatty acids. Triglycerides are the main constituents of body fat in humans and other animals, as well as vegetable fat. They are also present in the blood to enable the bidirectional transference of adipose fat and blood glucose from the liver, and are a major component of human skin oils. (Wikipedia) De novo biosynthesis of triglycerides is also known as the phosphatidic acid pathway, and it is mainly associated with the liver and adipose tissue. All membrane-localized enzymes are coloured dark green in the image. First, dihydroxyacetone phosphate (or glycerone phosphate) from glycolysis is used by the cytosolic enzyme glycerol-3-phosphate dehydrogenase [NAD(+)] to synthesize sn-glycerol 3-phosphate. Second, the mitochondrial outer membrane enzyme glycerol-3-phosphate acyltransferase esterifies an acyl-group to the sn-1 position of sn-glycerol 3-phosphate to form 1-acyl-sn-glycerol 3-phosphate (lysophosphatidic acid or LPA). The next three steps are localized to the endoplasmic reticulum membrane. The enzyme 1-acyl-sn-glycerol-3-phosphate acyltransferase converts LPA into phosphatidic acid (1,2-diacyl-sn-glycerol 3-phosphate) by esterifying an acyl-group to the sn-2 position of the glycerol backbone. Next, magnesium-dependent phosphatidate phosphatase catalyzes the conversion of phosphatidic acid into diacylglycerol. Last, the enzyme diacylglycerol O-acyltransferase synthesizes triacylglycerol from diacylglycerol and a fatty acyl-CoA.

Reactions among these elements
1. Dihydroxyacetone phosphate + NADH => Glycerol 3-phosphate + NAD; catalyst: Glycerol-3-phosphate dehydrogenase [NAD(+)], cytoplasmic (GPD1)
2. Isotetracosanoyl-CoA + Glycerol 3-phosphate => Coenzyme A + LysoPA(i-24:0/0:0); catalyst: Glycerol-3-phosphate acyltransferase (GNPAT)
3. LysoPA(i-24:0/0:0) + Isononadecanoyl-CoA => Coenzyme A + PA(i-24:0/i-19:0); catalyst: 1-Acyl-sn-glycerol-3-phosphate acyltransferase
4. PA(i-24:0/i-19:0) + Water => DG(i-24:0/i-19:0/0:0) + Phosphate; catalyst: Phosphatidate phosphatase
5. DG(i-24:0/i-19:0/0:0) + Stearoyl-CoA => TG(i-24:0/i-19:0/18:0) + Coenzyme A; catalyst: Diacylglycerol O-acyltransferase

Proteins
Glycerol-3-phosphate dehydrogenase [NAD(+)], cytoplasmic (GPD1, Q5EA88)

Metabolites
Coenzyme A; DG(i-24:0/i-19:0/0:0); Dihydroxyacetone phosphate; Glycerol 3-phosphate; Hydrogen Ion; Isononadecanoyl-CoA; Isotetracosanoyl-CoA; LysoPA(i-24:0/0:0); NAD; NADH; PA(i-24:0/i-19:0); Phosphate; Stearoyl-CoA; TG(i-24:0/i-19:0/18:0); Water